AGORA2 Acinetobacter baumannii 6014059: Biotin metabolism
Organism: Acinetobacter baumannii 6014059
5 reactions and 7 genes.

reaction | equation | compartment | EC | gene rule | PMID
8-amino-7-oxononanoate synthase | L-alanine + H+ + Pimeloyl-CoA <-> 8-Amino-7-oxononanoate + CO2 + CoA | cytosol | 2.3.1.47 | Acinetobacter_baumannii_6014059__.RAST.CDS.220 | -
adenosylmethionine-8-amino-7-oxononanoate transaminase | 8-Amino-7-oxononanoate + S-Adenosyl-L-methionine <-> S-Adenosyl-4-methylthio-2-oxobutanoate + 7,8-Diaminononanoate | cytosol | 2.6.1.62 | Acinetobacter_baumannii_6014059__.RAST.CDS.219 | -
dethiobiotin synthase | ATP + CO2 + 7,8-Diaminononanoate -> ADP + Dethiobiotin + 3 H+ + phosphate | cytosol | 6.3.3.3 | Acinetobacter_baumannii_6014059__.RAST.CDS.222 | -
Biotin synthase | S-Adenosyl-L-methionine + Dethiobiotin + Sulfur -> Biotin + 5-Deoxyadenosine + H+ + L-methionine | cytosol | 2.8.1.6 | Acinetobacter_baumannii_6014059__.RAST.CDS.80 | -
biotin-carboxyl-carrier-protein:carbon-dioxide ligase (ADP-forming) | Holocarboxylase (biotin covalent bound to Lys residue of apoC) + ATP + Bicarbonate -> ADP + Carboxybiotin-carboxyl-carrier protein + H+ + phosphate | cytosol | - | unknown gene and (Acinetobacter_baumannii_6014059__.RAST.CDS.1465 or Acinetobacter_baumannii_6014059__.RAST.CDS.2782) and (Acinetobacter_baumannii_6014059__.RAST.CDS.2782 or Acinetobacter_baumannii_6014059__.RAST.CDS.1466) and unknown gene | -

Genes: Acinetobacter_baumannii_6014059__.RAST.CDS.219, Acinetobacter_baumannii_6014059__.RAST.CDS.220, Acinetobacter_baumannii_6014059__.RAST.CDS.1465, Acinetobacter_baumannii_6014059__.RAST.CDS.2782, Acinetobacter_baumannii_6014059__.RAST.CDS.1466, Acinetobacter_baumannii_6014059__.RAST.CDS.80, Acinetobacter_baumannii_6014059__.RAST.CDS.222